Pyrimidine metabolism in Cellulophaga lytica (strain ATCC 23178 / DSM 7489 / JCM 8516 / NBRC 14961 / NCIMB 1423 / VKM B-1433 / Cy l20)
Subsystem of Path2Models BMID000000141462, a genome-scale metabolic model of Cellulophaga lytica (strain ATCC 23178 / DSM 7489 / JCM 8516 / NBRC 14961 / NCIMB 1423 / VKM B-1433 / Cy l20). It holds 69 reactions and 66 genes.
The model assigns no subsystems; reactions are grouped by the KEGG pathway of their KEGG reaction, so a group may be only a fragment of its pathway. Arrows are two-way because the pipeline did not curate directions.

reaction | equation | compartment | EC | gene rule | PMID
ATP:UMP phosphotransferase | UDP + ADP ⇌ ATP + UMP(2-) | intracellular | 2.7.4.14, 2.7.4.22, 2.7.4.25, 2.7.4.4 | pyrH [Celly_1837] or cmk [Celly_0180] or MetaCyc_GHJM_180_MONOMER or MetaCyc_GHJM_1871_MONOMER | -
UMP:diphosphate phospho-alpha-D-ribosyltransferase | uracil + 5-phosphoribosyl diphosphate ⇌ diphosphate(3-) + UMP(2-) | intracellular | 2.4.2.9 | pyrR [Celly_0177] or CELLY_RS02020 [Celly_0403] or MetaCyc_GHJM_177_MONOMER | -
Orotidine-5'-phosphate:diphosphate phospho-alpha-D-ribosyl-transferase | orotate + 5-phosphoribosyl diphosphate ⇌ diphosphate(3-) + orotidine 5'-phosphate(3-) | intracellular | 2.4.2.10 | pyrE [Celly_0569] or MetaCyc_GHJM_582_MONOMER | -
orotidine-5'-phosphate carboxy-lyase (UMP-forming) | H(+) + orotidine 5'-phosphate(3-) ⇌ CO(2) + UMP(2-) | intracellular | 4.1.1.23 | pyrF [Celly_0387] or MetaCyc_GHJM_392_MONOMER | -
ATP:uridine 5'-phosphotransferase | H(+) + ADP + UMP(2-) ⇌ uridine + ATP | intracellular | 2.7.1.48 | udk [Celly_0243] or MetaCyc_GHJM_243_MONOMER | -
UTP:uridine 5'-phosphotransferase | 2 H(+) + UDP + UMP(2-) ⇌ UTP (3-) + uridine | intracellular | 2.7.1.48 | udk [Celly_0243] | -
GTP:uridine 5'-phosphotransferase | H(+) + uridine + GTP ⇌ H(+) + GDP(2-) + UMP(2-) | intracellular | 2.7.1.48 | udk [Celly_0243] or MetaCyc_GHJM_243_MONOMER | -
GTP:cytidine 5'-phosphotransferase | H(+) + cytidine + GTP ⇌ H(+) + GDP(2-) + CMP | intracellular | 2.7.1.-, 2.7.1.48 | udk [Celly_0243] | -
ITP:uridine 5'-phosphotransferase | 2 H(+) + UMP(2-) + IDP ⇌ uridine + ITP(3-) | intracellular | 2.7.1.48 | udk [Celly_0243] | -
ITP:cytidine 5'-phosphotransferase | 2 H(+) + CMP + IDP ⇌ cytidine + ITP(3-) | intracellular | 2.7.1.48 | udk [Celly_0243] | -
ATP:cytidine 5'-phosphotransferase | H(+) + CMP + ADP ⇌ ATP + cytidine | intracellular | 2.7.1.-, 2.7.1.48, 2.7.1.76 | udk [Celly_0243] | -
UTP:cytidine 5'-phosphotransferase | 2 H(+) + UDP + CMP ⇌ UTP (3-) + cytidine | intracellular | 2.7.1.48 | udk [Celly_0243] | -
dATP:cytidine 5'-phosphotransferase | H(+) + CMP + dADP ⇌ dATP + cytidine | intracellular | 2.7.1.48 | udk [Celly_0243] | -
dGTP:cytidine 5'-phosphotransferase | 2 H(+) + CMP + dGDP ⇌ cytidine + dGTP(3-) | intracellular | 2.7.1.48 | udk [Celly_0243] | -
dTTP:cytidine 5'-phosphotransferase | 2 H(+) + dTDP + CMP ⇌ cytidine + dTTP(3-) | intracellular | 2.7.1.48 | udk [Celly_0243] | -
dCTP:cytidine 5'-phosphotransferase | 2 H(+) + CMP + dCDP ⇌ cytidine + dCTP(3-) | intracellular | 2.7.1.48 | udk [Celly_0243] | -
dUTP:cytidine 5'-phosphotransferase | 2 H(+) + CMP + dUDP ⇌ cytidine + dUTP(3-) | intracellular | 2.7.1.48 | udk [Celly_0243] | -
Cytidine-5'-monophosphate phosphohydrolase | H2O + CMP ⇌ cytidine + phosphate | intracellular | 3.1.3.1, 3.1.3.2, 3.1.3.5 | surE [Celly_0784] | -
Cytidine aminohydrolase | H(+) + H2O + cytidine ⇌ NH4(+) + uridine | intracellular | 3.5.4.5 | CELLY_RS10410 [Celly_2070] | -
UTP:ammonia ligase (ADP-forming) | 2 H(+) + CTP(3-) + ADP + phosphate ⇌ UTP (3-) + NH4(+) + ATP | intracellular | 6.3.4.2 | CELLY_RS01085 [Celly_0220] | -
dCMP aminohydrolase | H(+) + H2O + dCMP(2-) ⇌ NH4(+) + dUMP | intracellular | 3.5.4.12, 3.5.4.14 | CELLY_RS08025 [Celly_1597] | -
dUTP nucleotidohydrolase | H2O + dUTP(3-) ⇌ H(+) + diphosphate(3-) + dUMP | intracellular | 3.6.1.19, 3.6.1.23 | dut [Celly_1396] or mazG [Celly_0061] or CELLY_RS01620 [Celly_0322] or MetaCyc_GHJM_1537_MONOMER or MetaCyc_GHJM_1426_MONOMER | -
ATP:deoxyuridine 5'-phosphotransferase | H(+) + dUMP + ADP ⇌ ATP + 2'-deoxyuridine | intracellular | 2.7.1.21, 2.7.1.76 | CELLY_RS05955 [Celly_1184] or MetaCyc_GHJM_1210_MONOMER | -
Deoxycytidine aminohydrolase | H(+) + H2O + 2'-deoxycytidine ⇌ NH4(+) + 2'-deoxyuridine | intracellular | 3.5.4.14, 3.5.4.5 | CELLY_RS10410 [Celly_2070] | -
deoxyuridine:orthophosphate 2-deoxy-D-ribosyltransferase | 2'-deoxyuridine + phosphate ⇌ uracil + 2-deoxy-alpha-D-ribose 1-phosphate(2-) | intracellular | 2.4.2.1, 2.4.2.2, 2.4.2.23, 2.4.2.4 | CELLY_RS04065 [Celly_0806] | -
thymidine:phosphate deoxy-alpha-D-ribosyltransferase | thymidine + phosphate ⇌ thymine + 2-deoxy-alpha-D-ribose 1-phosphate(2-) | intracellular | 2.4.2.2, 2.4.2.4 | - | -
Uridine:phosphate alpha-D-ribosyltransferase | uridine + phosphate ⇌ uracil + alpha-D-ribose 1-phosphate(2-) | intracellular | 2.4.2.2, 2.4.2.3 | CELLY_RS14710 [Celly_2926] | -
Cytosine aminohydrolase | H(+) + H2O + cytosine ⇌ NH4(+) + uracil | intracellular | 3.5.4.1 | - | -
dCTP aminohydrolase | H(+) + H2O + dCTP(3-) ⇌ NH4(+) + dUTP(3-) | intracellular | 3.5.4.13, 3.5.4.14 | MetaCyc_GHJM_1426_MONOMER | -
dUTP:uridine 5'-phosphotransferase | 2 H(+) + dUDP + UMP(2-) ⇌ uridine + dUTP(3-) | intracellular | 2.7.1.48 | udk [Celly_0243] | -
ATP:dUDP phosphotransferase | H(+) + ATP + dUDP ⇌ dUTP(3-) + ADP | intracellular | 2.7.4.6 | CELLY_RS01305 [Celly_0264] | -
dATP:uridine 5'-phosphotransferase | H(+) + dADP + UMP(2-) ⇌ dATP + uridine | intracellular | 2.7.1.48 | udk [Celly_0243] | -
dGTP:uridine 5'-phosphotransferase | 2 H(+) + dGDP + UMP(2-) ⇌ uridine + dGTP(3-) | intracellular | 2.7.1.48 | udk [Celly_0243] | -
dTTP:uridine 5'-phosphotransferase | 2 H(+) + dTDP + UMP(2-) ⇌ uridine + dTTP(3-) | intracellular | 2.7.1.48 | udk [Celly_0243] | -
deoxythymidine triphosphate:DNA deoxynucleotidyltransferase (DNA-directed) | diphosphate(3-) + DNA ⇌ dTTP(3-) + DNA | intracellular | 2.7.7.7 | CELLY_RS02445 [Celly_0486] or CELLY_RS06740 [Celly_1339] or dnaE [Celly_1702] or polA [Celly_1844] or CELLY_RS10360 [Celly_2060] or CELLY_RS12945 [Celly_2572] or holA [Celly_2777] or CELLY_RS16015 [Celly_3192] or dnaN [Celly_3202] or CELLY_RS16450 [Celly_3280] | -
Deoxycytidine triphosphate:DNA deoxynucleotidyltransferase (DNA-directed) | diphosphate(3-) + DNA ⇌ dCTP(3-) + DNA | intracellular | 2.7.7.7 | CELLY_RS02445 [Celly_0486] or CELLY_RS06740 [Celly_1339] or dnaE [Celly_1702] or polA [Celly_1844] or CELLY_RS10360 [Celly_2060] or CELLY_RS12945 [Celly_2572] or holA [Celly_2777] or CELLY_RS16015 [Celly_3192] or dnaN [Celly_3202] or CELLY_RS16450 [Celly_3280] | -
dCTP:uridine 5'-phosphotransferase | 2 H(+) + dCDP + UMP(2-) ⇌ uridine + dCTP(3-) | intracellular | 2.7.1.48 | udk [Celly_0243] | -
ATP:dCDP phosphotransferase | H(+) + ATP + dCDP ⇌ dCTP(3-) + ADP | intracellular | 2.7.4.6 | CELLY_RS01305 [Celly_0264] or MetaCyc_GHJM_264_MONOMER | -
Uridine 5'-monophosphate phosphohydrolase | H2O + UMP(2-) ⇌ uridine + phosphate | intracellular | 3.1.3.1, 3.1.3.2, 3.1.3.25, 3.1.3.31, 3.1.3.5, 3.1.4.16 | surE [Celly_0784] | -
ATP:dTDP phosphotransferase | H(+) + dTDP + ATP ⇌ dTTP(3-) + ADP | intracellular | 2.7.4.6 | CELLY_RS01305 [Celly_0264] or MetaCyc_GHJM_264_MONOMER | -
uracil hydro-lyase (adding D-ribose 5-phosphate;pseudouridine-5'-phosphate-forming) | H2O + pseudouridine 5'-phosphate(2-) ⇌ uracil + D-ribose 5-phosphate | intracellular | 3.2.-.-, 4.2.1.70 | MetaCyc_GHJM_921_MONOMER | -
5,10-Methylenetetrahydrofolate:dUMP C-methyltransferase | (6R)-5,10-methylenetetrahydrofolate + dUMP ⇌ dTMP + dihydrofolate(2-) | intracellular | 2.1.1.45 | CELLY_RS09805 [Celly_1951] or MetaCyc_GHJM_1988_MONOMER | -
Thymidylate 5'-phosphohydrolase | H2O + dTMP ⇌ thymidine + phosphate | intracellular | 3.1.3.35, 3.1.3.5 | surE [Celly_0784] | -
ATP:thymidine 5'-phosphotransferase | H(+) + dTMP + ADP ⇌ ATP + thymidine | intracellular | 2.7.1.21 | CELLY_RS05955 [Celly_1184] or MetaCyc_GHJM_1210_MONOMER | -
ATP:dTMP phosphotransferase | dTDP + ADP ⇌ dTMP + ATP | intracellular | 2.7.4.12, 2.7.4.9 | - | -
UTP:RNA uridylyltransferase | diphosphate(3-) + A 3'-phosphopolynucleotide ⇌ UTP (3-) + A 3'-phosphopolynucleotide | intracellular | 2.7.7.48, 2.7.7.52, 2.7.7.6 | rpoC [Celly_0523] or rpoB [Celly_0524] or CELLY_RS10905 [Celly_2172] | -
polyribonucleotide:phosphate uridylyltransferase | UDP + A 3'-phosphopolynucleotide ⇌ A 3'-phosphopolynucleotide + phosphate | intracellular | 2.7.7.8 | CELLY_RS03285 [Celly_0653] | -
CTP:RNA cytidylyltransferase (DNA-directed) | A 3'-phosphopolynucleotide + CTP(3-) ⇌ diphosphate(3-) + A 3'-phosphopolynucleotide | intracellular | 2.7.7.48, 2.7.7.6 | rpoC [Celly_0523] or rpoB [Celly_0524] or CELLY_RS10905 [Celly_2172] | -
polyribonucleotide:phosphate cytidylyltransferase | CDP + A 3'-phosphopolynucleotide ⇌ A 3'-phosphopolynucleotide + phosphate | intracellular | 2.7.7.8 | CELLY_RS03285 [Celly_0653] | -
Uridine triphosphate pyrophosphohydrolase | H(+) + diphosphate(3-) + UMP(2-) ⇌ UTP (3-) + H2O | intracellular | 3.1.3.31, 3.1.4.1, 3.6.1.19, 3.6.1.23, 3.6.1.8, 3.6.1.9 | mazG [Celly_0061] or CELLY_RS01620 [Celly_0322] | -
ATP:UDP phosphotransferase | H(+) + UDP + ATP ⇌ UTP (3-) + ADP | intracellular | 2.7.4.6 | CELLY_RS01305 [Celly_0264] or MetaCyc_GHJM_264_MONOMER | -
UTP:L-glutamine amido-ligase (ADP-forming) | 2 H(+) + CTP(3-) + ADP + L-glutamate + phosphate ⇌ UTP (3-) + H2O + ATP + L-glutamine zwitterion | intracellular | 6.3.4.2 | CELLY_RS01085 [Celly_0220] or MetaCyc_GHJM_220_MONOMER | -
hydrogen-carbonate:L-glutamine amido-ligase (ADP-forming, carbamate-phosphorylating) | H2O + 2 ATP + L-glutamine zwitterion + bicarbonate ⇌ 2 H(+) + carbamoyl phosphate(2-) + 2 ADP + L-glutamate + phosphate | intracellular | 6.3.5.5 | carB [Celly_0164] or carA [Celly_2174] or CELLY_RS13165 [Celly_2615] or MetaCyc_GHJM_2213_MONOMER | -
carbamoyl-phosphate:L-aspartate carbamoyltransferase | H(+) + N-carbamoyl-L-aspartate(2-) + phosphate ⇌ carbamoyl phosphate(2-) + L-aspartate(1-) | intracellular | 2.1.3.2 | CELLY_RS00865 [Celly_0176] or MetaCyc_GHJM_176_MONOMER | -
UTP phosphohydrolase | H(+) + H(+) + UDP + phosphate ⇌ UTP (3-) + H2O | intracellular | 3.1.3.31, 3.1.3.8, 3.6.1.15, 3.6.1.28, 3.6.1.3, 3.6.1.39, 3.6.1.5, 3.6.1.6, 3.6.1.9, 3.6.3.44, 3.6.4.1, 3.6.4.12, 3.6.4.13, 3.6.4.2, 3.6.4.8, 3.6.4.9 | - | -
(S)-dihydroorotate:fumarate oxidoreductase | orotate + succinate(2-) ⇌ (S)-dihydroorotate + fumarate(2-) | intracellular | 1.3.98.1 | CELLY_RS00605 [Celly_0124] or MetaCyc_GHJM_124_MONOMER | -
(S)-dihydroorotate amidohydrolase | H2O + (S)-dihydroorotate ⇌ H(+) + N-carbamoyl-L-aspartate(2-) | intracellular | 3.5.2.3 | CELLY_RS04975 [Celly_0991] or CELLY_RS13785 [Celly_2741] or MetaCyc_GHJM_2794_MONOMER | -
(S)-dihydroorotate:quinone oxidoreductase | orotate + a quinol ⇌ a quinone + (S)-dihydroorotate | intracellular | 1.3.5.2 | CELLY_RS00605 [Celly_0124] | -
(S)-dihydroorotate:NAD+ oxidoreductase | H(+) + NADH(2-) + orotate ⇌ (S)-dihydroorotate + NAD(+) | intracellular | 1.3.1.14, 1.3.3.2, 1.3.99.11 | CELLY_RS00605 [Celly_0124] | -
ATP:pseudouridine 5'-phosphotransferase | H(+) + pseudouridine 5'-phosphate(2-) + ADP ⇌ ATP + pseudouridine | intracellular | 2.7.1.83 | - | -
2'-Deoxyuridine 5'-diphosphate:oxidized-thioredoxin 2'-oxidoreductase | thioredoxin + UDP ⇌ thioredoxin disulfide + H2O + dUDP | intracellular | 1.17.4.1 | CELLY_RS08400 [Celly_1670] or CELLY_RS08405 [Celly_1671] or MetaCyc_GHJM_1702_MONOMER or MetaCyc_GHJM_1703_MONOMER | -
NADPH:oxidized-thioredoxin oxidoreductase | H(+) + thioredoxin disulfide + NADPH ⇌ thioredoxin + NADP(+) | intracellular | 1.6.4.5, 1.8.1.9 | CELLY_RS04430 [Celly_0879] or CELLY_RS09925 [Celly_1975] or CELLY_RS10210 [Celly_2031] or trxB [Celly_2496] or MetaCyc_GHJM_2546_MONOMER | -
2'-Deoxycytidine diphosphate:oxidized-thioredoxin 2'-oxidoreductase | thioredoxin + CDP ⇌ thioredoxin disulfide + H2O + dCDP | intracellular | 1.17.4.1 | CELLY_RS08400 [Celly_1670] or CELLY_RS08405 [Celly_1671] | -
ATP:dCMP phosphotransferase | dCDP + ADP ⇌ dCMP(2-) + ATP | intracellular | 2.7.4.14, 2.7.4.25, 2.7.4.- | cmk [Celly_0180] or MetaCyc_GHJM_180_MONOMER | -
2'-Deoxycytidine 5'-monophosphate phosphohydrolase | H2O + dCMP(2-) ⇌ 2'-deoxycytidine + phosphate | intracellular | 3.1.3.-, 3.1.3.5 | surE [Celly_0784] | -
dCDP nucleotidohydrolase | H2O + dCDP ⇌ H(+) + dCMP(2-) + phosphate | intracellular | 3.6.1.12, 3.6.1.15, 3.6.1.19, 3.6.1.6, 3.6.1.9 | cmk [Celly_0180] | -
ATP:CDP phosphotransferase | H(+) + CDP + ATP ⇌ CTP(3-) + ADP | intracellular | 2.7.4.3, 2.7.4.6 | CELLY_RS01305 [Celly_0264] or MetaCyc_GHJM_264_MONOMER | -
CTP phosphohydrolase | H2O + CTP(3-) ⇌ H(+) + CDP + phosphate | intracellular | 3.1.3.2, 3.1.3.8, 3.1.4.16, 3.1.4.37, 3.6.1.15, 3.6.1.28, 3.6.1.3, 3.6.1.5, 3.6.1.6, 3.6.1.9, 3.6.3.44, 3.6.4.1, 3.6.4.12, 3.6.4.13, 3.6.4.2, 3.6.4.8, 3.6.4.9 | - | -
ATP:CMP phosphotransferase | CDP + ADP ⇌ ATP + CMP | intracellular | 2.7.4.14, 2.7.4.25, 2.7.4.3 | cmk [Celly_0180] or MetaCyc_GHJM_180_MONOMER | -